Purine synthesis in Helicobacter pylori 52
Subsystem of AGORA2 Helicobacter pylori 52, a genome-scale metabolic model of Helicobacter pylori 52, version 2.01. It holds 11 reactions and 6 genes.
Reactions are grouped by the subsystem they have in other AGORA2 strains.

1. adenylsuccinate lyase, EC 4.3.2.2
   N6-(1,2-Dicarboxyethyl)-AMP <-> AMP + Fumarate  (cytoplasm)
   Genes: HPKB_RS05300 or WP_000893883.1 or HPKB_RS05300 or WP_000893883.1

2. adenylosuccinate lyase, EC 4.3.2.2
   (S)-2-[5-Amino-1-(5-phospho-D-ribosyl)imidazole-4-carboxamido]succinate <-> 5-Amino-1-(5-Phospho-D-ribosyl)imidazole-4-carboxamide + Fumarate  (cytoplasm)
   Genes: HPKB_RS05300 or WP_000893883.1 or WP_000893883.1 or HPKB_RS05300

3. Phosphoribosylaminoimidazolecarboxamide Formyltransferase, EC 2.1.2.3
   10-Formyltetrahydrofolate + 5-Amino-1-(5-Phospho-D-ribosyl)imidazole-4-carboxamide <-> 5-Formamido-1-(5-phospho-D-ribosyl)imidazole-4-carboxamide + 5,6,7,8-Tetrahydrofolate  (cytoplasm)

4. IMP Cyclohydrolase, EC 2.1.2.3, 3.5.4.10
   H2O + IMP <-> 5-Formamido-1-(5-phospho-D-ribosyl)imidazole-4-carboxamide  (cytoplasm)

5. Glutamine Phosphoribosyldiphosphate Amidotransferase, EC 2.4.2.14
   L-glutamine + H2O + 5-Phospho-alpha-D-ribose 1-diphosphate -> L-glutamate + Diphosphate + 5-Phospho-beta-D-ribosylamine  (cytoplasm)
   Genes: WP_000658954.1 or HPKB_RS06160

6. phosphoribosylglycinamide synthetase, EC 6.3.4.13
   ATP + Glycine + 5-Phospho-beta-D-ribosylamine -> ADP + N1-(5-Phospho-D-ribosyl)glycinamide + H+ + phosphate  (cytoplasm)
   Genes: HPKB_RS05850 or WP_000654357.1

7. phosphoribosylglycinamide formyltransferase, irreversible, EC 2.1.2.2
   10-Formyltetrahydrofolate + N1-(5-Phospho-D-ribosyl)glycinamide -> N2-Formyl-N1-(5-phospho-D-ribosyl)glycinamide + H+ + 5,6,7,8-Tetrahydrofolate  (cytoplasm)

8. Phosphoribosylformylglycinamidine Synthase, EC 6.3.5.3
   ATP + N2-Formyl-N1-(5-phospho-D-ribosyl)glycinamide + L-glutamine + H2O -> ADP + 2-(Formamido)-N1-(5-phospho-D-ribosyl)acetamidine + L-glutamate + H+ + phosphate  (cytoplasm)

9. phosphoribosylaminoimidazole synthase, EC 6.3.3.1
   ATP + 2-(Formamido)-N1-(5-phospho-D-ribosyl)acetamidine -> ADP + 5-amino-1-(5-phospho-D-ribosyl)imidazole + 2 H+ + phosphate  (cytoplasm)

10. Phosphoribosylaminoimidazole carboxylase, EC 4.1.1.21
   5-amino-1-(5-phospho-D-ribosyl)imidazole + ATP + Bicarbonate -> 5-amino-1-(5-phospho-D-ribosyl)imidazole-4-carboxylate + ADP + H+ + phosphate  (cytoplasm)

11. phosphoribosylaminoimidazolesuccinocarboxamide synthase, EC 6.3.2.6
   5-amino-1-(5-phospho-D-ribosyl)imidazole-4-carboxylate + L-aspartate + ATP -> (S)-2-[5-Amino-1-(5-phospho-D-ribosyl)imidazole-4-carboxamido]succinate + ADP + H+ + phosphate  (cytoplasm)